Path2Models BMID000000140859: Lysine degradation
Organism: Tannerella forsythia (strain ATCC 43037 / JCM 10827 / FDC 338)
2 reactions and 2 genes.
The model assigns no subsystems; reactions are grouped by the KEGG pathway of their KEGG reaction, so a group may be only a fragment of its pathway. Arrows are two-way because the pipeline did not curate directions.

reaction | equation | compartment | EC | gene rule | PMID
butanoyl-CoA:NADP+ 2,3-oxidoreductase | H(+) + crotonoyl-CoA(4-) + NADPH <=> butanoyl-CoA + NADP(+) | intracellular | 1.3.1.86 | MetaCyc_GHRQ_1485_MONOMER | -
N6-(L-1,3-Dicarboxypropyl)-L-lysine:NAD+ oxidoreductase | H2O + L-saccharopine + NAD(+) <=> H(+) + NADH(2-) + allysine zwitterion + L-glutamate | intracellular | 1.5.1.9 | MetaCyc_GHRQ_2421_MONOMER | -